One subsystem of AGORA2 Bacillus cereus B4264, a genome-scale metabolic model of Bacillus cereus B4264, version 2.01: 3 reactions and 2 genes.

- Avermectin B2b aglycone + S-Adenosyl-L-methionine <=> S-Adenosyl-L-homocysteine + Avermectin A2b aglycone + H+ in the cytosol. S-Adenosyl-L-methionine: Avermectin B2b aglycone methyltransferase, encoded by WP_000444381.1 or BCB4264_RS06260.
- Avermectin B1a aglycone + S-Adenosyl-L-methionine <=> S-Adenosyl-L-homocysteine + Avermectin A1a aglycone + H+ in the cytosol. S-Adenosyl-L-methionine: Avermectin B1a aglycone methyltransferase, encoded by BCB4264_RS06260 or WP_000444381.1.
- Avermectin B1b aglycone + S-Adenosyl-L-methionine <=> S-Adenosyl-L-homocysteine + Avermectin A1b aglycone + H+ in the cytosol. S-Adenosyl-L-methionine:  Avermectin B1b aglycone methyltransferase, encoded by WP_000444381.1 or BCB4264_RS06260.

Genes: WP_000444381.1, BCB4264_RS06260

Subsystem: Biosynthesis of 12-, 14- and 16-membered macrolides